# Biosynthesis of cofactors - Trichosurus vulpecula (common brushtail)
KEGG pathway tvp01240
Organism: Trichosurus vulpecula (common brushtail) (Eukaryotes > Animals > Mammals > other Metatheria)
The steps and any description are KEGG's general ones. This genome's genes are matched to them by orthology.
Class: Pathway map

Heme biosynthesis, animals and fungi, glycine => heme (module M00868, complete in this genome):
1. Glycine => 5-Aminolevulinate. Succinyl-CoA + Glycine <=> 5-Aminolevulinate + CoA + CO2 (R00830, EC 2.3.1.37). Catalysed by 5-aminolevulinate synthase: ALAS1 (118830842), ALAS2 (118833380), 118855738.
2. 5-Aminolevulinate => Porphobilinogen. 2 5-Aminolevulinate <=> Porphobilinogen + 2 H2O (R00036, EC 4.2.1.24). Catalysed by porphobilinogen synthase: ALAD (118841887).
3. Porphobilinogen => Hydroxymethylbilane. 4 Porphobilinogen + H2O <=> Hydroxymethylbilane + 4 Ammonia (R00084, EC 2.5.1.61). Catalysed by hydroxymethylbilane synthase: HMBS (118838269).
4. Hydroxymethylbilane => Uroporphyrinogen III. Hydroxymethylbilane <=> Uroporphyrinogen III + H2O (R03165, EC 4.2.1.75). Catalysed by uroporphyrinogen-III synthase: UROS (118827850).
5. Uroporphyrinogen III => Coproporphyrinogen III. Uroporphyrinogen III <=> Coproporphyrinogen III + 4 CO2 (R03197, EC 4.1.1.37). Catalysed by uroporphyrinogen decarboxylase: UROD (118847755).
6. Coproporphyrinogen III => Protoporphyrinogen IX. Coproporphyrinogen III + Oxygen <=> Protoporphyrinogen IX + 2 CO2 + 2 H2O (R03220, EC 1.3.3.3). Catalysed by coproporphyrinogen III oxidase: CPOX (118839587).
7. Protoporphyrinogen IX => Protoporphyrin. Protoporphyrinogen IX + 3 Oxygen <=> Protoporphyrin + 3 Hydrogen peroxide (R03222, EC 1.3.3.4). Catalysed by protoporphyrinogen/coproporphyrinogen III oxidase: PPOX (118856217).
8. Protoporphyrin => Heme. Protoporphyrin + Fe2+ <=> Heme + 2 H+ (R00310, EC 4.98.1.1). Catalysed by protoporphyrin/coproporphyrin ferrochelatase: FECH (118848528).

NAD biosynthesis, tryptophan => quinolinate => NAD (module M00912, complete in this genome):
1. L-Tryptophan => L-Formylkynurenine. L-Tryptophan + Oxygen <=> L-Formylkynurenine (R00678, EC 1.13.11.11, 1.13.11.52). Catalysed by tryptophan 2,3-dioxygenase: TDO2 (118854221); indoleamine 2,3-dioxygenase: IDO1 (118840861), IDO2 (118844896).
2. L-Formylkynurenine => L-Kynurenine. L-Formylkynurenine + H2O <=> Formate + L-Kynurenine (R01959, EC 3.5.1.9). Catalysed by arylformamidase: AFMID (118847698).
3. L-Kynurenine => 3-Hydroxy-L-kynurenine. L-Kynurenine + Oxygen + NADPH + H+ <=> 3-Hydroxy-L-kynurenine + NADP+ + H2O (R01960, EC 1.14.13.9). Catalysed by kynurenine 3-monooxygenase: KMO (118848033).
4. 3-Hydroxy-L-kynurenine => 3-Hydroxyanthranilate. 3-Hydroxy-L-kynurenine + H2O <=> 3-Hydroxyanthranilate + L-Alanine (R02668, EC 3.7.1.3). Catalysed by kynureninase: KYNU (118836151).
5. 3-Hydroxyanthranilate => 2-Amino-3-carboxymuconate semialdehyde. 3-Hydroxyanthranilate + Oxygen <=> 2-Amino-3-carboxymuconate semialdehyde (R02665, EC 1.13.11.6). Catalysed by 3-hydroxyanthranilate 3,4-dioxygenase: HAAO (118841477).
6. 2-Amino-3-carboxymuconate semialdehyde => Quinolinate. Quinolinate + H2O <=> 2-Amino-3-carboxymuconate semialdehyde (R04293). Non-enzymatic.
7. Quinolinate => Nicotinate D-ribonucleotide. Nicotinate D-ribonucleotide + Diphosphate + CO2 <=> Quinolinate + 5-Phospho-alpha-D-ribose 1-diphosphate (R03348, EC 2.4.2.19). Catalysed by nicotinate-nucleotide pyrophosphorylase (carboxylating): QPRT (118834623).
8. Nicotinate D-ribonucleotide => Deamino-NAD+. ATP + Nicotinate D-ribonucleotide <=> Diphosphate + Deamino-NAD+ (R03005, EC 2.7.7.1, 2.7.7.18). Catalysed by nicotinamide mononucleotide adenylyltransferase: NMNAT1 (118837851), NMNAT3 (118840402), NMNAT2 (118846772).
9. Deamino-NAD+ => NAD+. ATP + Deamino-NAD+ + L-Glutamine + H2O <=> AMP + Diphosphate + NAD+ + L-Glutamate (R00257, EC 6.3.5.1). Catalysed by NAD+ synthase (glutamine-hydrolysing): NADSYN1 (118853927).

Ubiquinone biosynthesis, eukaryotes, 4-hydroxybenzoate + polyprenyl-PP => ubiquinone (module M00128, complete in this genome):
1. 4-Hydroxybenzoate + all-trans-Polyprenyl diphosphate => 4-Hydroxy-3-polyprenylbenzoate. all-trans-Polyprenyl diphosphate + 4-Hydroxybenzoate <=> 4-Hydroxy-3-polyprenylbenzoate + Diphosphate (R05000, EC 2.5.1.39). Catalysed by 4-hydroxybenzoate polyprenyltransferase: COQ2 (118852768).
2. 4-Hydroxy-3-polyprenylbenzoate => 3,4-Dihydroxy-5-polyprenylbenzoate. 4-Hydroxy-3-polyprenylbenzoate + 2 Reduced [2Fe-2S] ferredoxin + Oxygen + 2 H+ <=> 3,4-Dihydroxy-5-polyprenylbenzoate + 2 Oxidized [2Fe-2S] ferredoxin + H2O (R08770, EC 1.14.15.45). Catalysed by 4-hydroxy-3-polyprenylbenzoate 5-hydroxylase / 2-methoxy-6-polyprenylphenol 4-hydroxylase: COQ6 (118827956).
3. 3,4-Dihydroxy-5-polyprenylbenzoate => 3-Methoxy-4-hydroxy-5-polyprenylbenzoate. 3,4-Dihydroxy-5-polyprenylbenzoate + S-Adenosyl-L-methionine <=> 3-Methoxy-4-hydroxy-5-polyprenylbenzoate + S-Adenosyl-L-homocysteine (R08771, EC 2.1.1.114). Catalysed by polyprenyldihydroxybenzoate methyltransferase / 3-demethylubiquinol 3-O-methyltransferase: COQ3 (118858568).
4. 3-Methoxy-4-hydroxy-5-polyprenylbenzoate => 2-Polyprenyl-6-methoxyphenol. 3-Methoxy-4-hydroxy-5-polyprenylbenzoate <=> 2-Polyprenyl-6-methoxyphenol + CO2 (R08772, EC 4.1.1.130). Catalysed by 4-hydroxy-3-methoxy-5-polyprenylbenzoate decarboxylase: 118839468, COQ4 (118841734).
5. 2-Polyprenyl-6-methoxyphenol => 2-Methoxy-6-all-trans-polyprenyl-1,4-benzoquinol. 2-Polyprenyl-6-methoxyphenol + 2 Reduced [2Fe-2S] ferredoxin + Oxygen + 2 H+ <=> 2-Methoxy-6-all-trans-polyprenyl-1,4-benzoquinol + 2 Oxidized [2Fe-2S] ferredoxin + H2O (R13426, EC 1.14.15.46). Catalysed by 4-hydroxy-3-polyprenylbenzoate 5-hydroxylase / 2-methoxy-6-polyprenylphenol 4-hydroxylase: COQ6.
6. 2-Methoxy-6-all-trans-polyprenyl-1,4-benzoquinol => 5-Methoxy-2-methyl-3-(all-trans-polyprenyl)benzene-1,4-diol. S-Adenosyl-L-methionine + 2-Methoxy-6-all-trans-polyprenyl-1,4-benzoquinol <=> S-Adenosyl-L-homocysteine + 5-Methoxy-2-methyl-3-(all-trans-polyprenyl)benzene-1,4-diol (R09737, EC 2.1.1.201). Catalysed by 2-methoxy-6-polyprenyl-1,4-benzoquinol methylase: COQ5 (118834444).
7. 5-Methoxy-2-methyl-3-(all-trans-polyprenyl)benzene-1,4-diol => 2-Polyprenyl-3-methyl-6-methoxy-1,4-benzoquinone. Reaction R13456. No gene is listed for this step.
8. 2-Polyprenyl-3-methyl-6-methoxy-1,4-benzoquinone => 2-Polyprenyl-3-methyl-5-hydroxy-6-methoxy-1,4-benzoquinone. 2-Polyprenyl-3-methyl-6-methoxy-1,4-benzoquinone + NADH + Oxygen <=> 2-Polyprenyl-3-methyl-5-hydroxy-6-methoxy-1,4-benzoquinone + NAD+ + H2O (R13408, EC 1.14.13.253). Catalysed by 3-demethoxyubiquinone 3-hydroxylase (NADH): 118833842, COQ7 (118856925).
9. 2-Polyprenyl-3-methyl-5-hydroxy-6-methoxy-1,4-benzoquinone => Ubiquinone. 2-Polyprenyl-3-methyl-5-hydroxy-6-methoxy-1,4-benzoquinone + S-Adenosyl-L-methionine <=> Ubiquinone + S-Adenosyl-L-homocysteine (R08781, EC 2.1.1.64). Catalysed by polyprenyldihydroxybenzoate methyltransferase / 3-demethylubiquinol 3-O-methyltransferase: COQ3.

Ascorbate biosynthesis, animals, glucose-1P => ascorbate (module M00129, complete in this genome):
1. D-Glucose 1-phosphate => UDP-glucose. UTP + D-Glucose 1-phosphate <=> Diphosphate + UDP-glucose (R00289, EC 2.7.7.9). Catalysed by UTP--glucose-1-phosphate uridylyltransferase: UGP2 (118843253).
2. UDP-glucose => UDP-glucuronate. UDP-glucose + H2O + 2 NAD+ <=> UDP-glucuronate + 2 NADH + 2 H+ (R00286, EC 1.1.1.22). Catalysed by UDPglucose 6-dehydrogenase: UGDH (118853436).
3. UDP-glucuronate => beta-D-Glucuronoside. UDP-glucuronate + ROH <=> UDP + beta-D-Glucuronoside (R01383, EC 2.4.1.17). Catalysed by glucuronosyltransferase: 118856157, 118856505, 118856506.
4. beta-D-Glucuronoside => D-Glucuronate. H2O + beta-D-Glucuronoside <=> D-Glucuronate + Alcohol (R01478, EC 3.2.1.31). Catalysed by beta-glucuronidase: GUSB (118856576).
5. D-Glucuronate => L-Gulonate. L-Gulonate + NADP+ <=> D-Glucuronate + NADPH + H+ (R01481, EC 1.1.1.2). Catalysed by alcohol dehydrogenase (NADP+): AKR1A1 (118848446).
6. L-Gulonate => L-Gulono-1,4-lactone. Reaction R02933. No gene is listed for this step.
7. L-Gulono-1,4-lactone => Ascorbate. L-Gulono-1,4-lactone + Oxygen <=> L-xylo-Hexulonolactone + Hydrogen peroxide (R03184, EC 1.1.3.8). Catalysed by L-gulonolactone oxidase: 118844879. Then: Ascorbate <=> L-xylo-Hexulonolactone (R00647). Non-enzymatic. Alternatively: L-Gulono-1,4-lactone + Oxygen <=> Ascorbate + Hydrogen peroxide (R10053, EC 1.1.3.8). Catalysed by L-gulonolactone oxidase: 118844879.

Adenine ribonucleotide biosynthesis, IMP => ADP,ATP (module M00049, complete in this genome):
1. IMP => N6-(1,2-Dicarboxyethyl)-AMP. GTP + IMP + L-Aspartate <=> GDP + Orthophosphate + N6-(1,2-Dicarboxyethyl)-AMP (R01135, EC 6.3.4.4). Catalysed by adenylosuccinate synthase: ADSS1 (118843317), ADSS2 (118846544).
2. N6-(1,2-Dicarboxyethyl)-AMP => AMP. N6-(1,2-Dicarboxyethyl)-AMP <=> Fumarate + AMP (R01083, EC 4.3.2.2). Catalysed by adenylosuccinate lyase: ADSL (118852106).
3. AMP => ADP. ATP + AMP <=> 2 ADP (R00127, EC 2.7.4.3). Catalysed by adenylate kinase: 118832584, AK2 (118835313), AK7 (118841431), AK1 (118843374), AK8 (118844193), AK5 (118846290), AK4 (118847640); adenylate kinase: 118830071, 118831235, 118832810, 118842256, 118854150; adenylate/nucleoside-diphosphate kinase: AK9 (118858684). Alternatively: Nucleoside triphosphate + AMP <=> NDP + ADP (R00333, EC 2.7.4.10). Catalysed by nucleoside-triphosphate--adenylate kinase: AK3 (118830974).
4. ADP => ATP. ATP + NDP <=> ADP + Nucleoside triphosphate (R00331, EC 2.7.4.6). Catalysed by nucleoside-diphosphate kinase: NME3 (118831236), NME4 (118831436), 118832839, 118838578, 118838946, NME7 (118845556), 118846419, NME1 (118846420), NME6 (118850008); adenylate/nucleoside-diphosphate kinase: AK9.

Pyrimidine ribonucleotide biosynthesis, UMP => UDP/UTP,CDP/CTP (module M00052, complete in this genome):
1. UMP <=> UDP. ATP + UMP <=> ADP + UDP (R00158, EC 2.7.4.14). Catalysed by UMP-CMP kinase: CMPK1 (118848321); UMP-CMP kinase 2, mitochondrial: CMPK2 (118840872).
2. UDP <=> UTP. ATP + UDP <=> ADP + UTP (R00156, EC 2.7.4.6). Catalysed by nucleoside-diphosphate kinase: NME3, NME4, 118832839, 118838578, 118838946, NME7, 118846419, NME1, NME6; adenylate/nucleoside-diphosphate kinase: AK9.
3. UTP => CTP. ATP + UTP + Ammonia <=> ADP + Orthophosphate + CTP (R00571, EC 6.3.4.2). Catalysed by CTP synthase: CTPS2 (118839428), CTPS1 (118839925). Alternatively: ATP + UTP + L-Glutamine + H2O <=> ADP + Orthophosphate + CTP + L-Glutamate (R00573, EC 6.3.4.2). Catalysed by CTP synthase: CTPS2, CTPS1.
4. CTP <=> CDP. ATP + CDP <=> ADP + CTP (R00570, EC 2.7.4.6). Catalysed by nucleoside-diphosphate kinase: NME3, NME4, 118832839, 118838578, 118838946, NME7, 118846419, NME1, NME6; adenylate/nucleoside-diphosphate kinase: AK9.

C1-unit interconversion, eukaryotes (module M00141, complete in this genome):
1. Tetrahydrofolate => 5,10-Methylenetetrahydrofolate. 5,10-Methylenetetrahydrofolate + Glycine + H2O <=> Tetrahydrofolate + L-Serine (R00945, EC 2.1.2.1). Catalysed by glycine hydroxymethyltransferase: SHMT1 (118832689), SHMT2 (118850552).
2. 5,10-Methylenetetrahydrofolate <=> 5,10-Methenyltetrahydrofolate. 5,10-Methylenetetrahydrofolate + NADP+ <=> 5,10-Methenyltetrahydrofolate + NADPH (R01220, EC 1.5.1.5). Catalysed by methylenetetrahydrofolate dehydrogenase (NADP+) / methenyltetrahydrofolate cyclohydrolase / formyltetrahydrofolate synthetase: MTHFD1 (118828517). Alternatively: 5,10-Methylenetetrahydrofolate + NAD+ <=> 5,10-Methenyltetrahydrofolate + NADH (R01218, EC 1.5.1.15). Catalysed by methylenetetrahydrofolate dehydrogenase(NAD+) / 5,10-methenyltetrahydrofolate cyclohydrolase: MTHFD2 (118843329), MTHFD2L (118853742).
3. 5,10-Methenyltetrahydrofolate <=> 10-Formyltetrahydrofolate. 5,10-Methenyltetrahydrofolate + H2O <=> 10-Formyltetrahydrofolate + H+ (R01655, EC 3.5.4.9). Catalysed by methylenetetrahydrofolate dehydrogenase (NADP+) / methenyltetrahydrofolate cyclohydrolase / formyltetrahydrofolate synthetase: MTHFD1; methylenetetrahydrofolate dehydrogenase(NAD+) / 5,10-methenyltetrahydrofolate cyclohydrolase: MTHFD2, MTHFD2L.
4. 10-Formyltetrahydrofolate => Tetrahydrofolate. Tetrahydrofolate + Formate + ATP <=> ADP + Orthophosphate + 10-Formyltetrahydrofolate (R00943, EC 6.3.4.3). Catalysed by methylenetetrahydrofolate dehydrogenase (NADP+) / methenyltetrahydrofolate cyclohydrolase / formyltetrahydrofolate synthetase: MTHFD1; monofunctional C1-tetrahydrofolate synthase, mitochondrial: MTHFD1L (118858606).

Coenzyme A biosynthesis, pantothenate => CoA (module M00120, complete in this genome):
1. Pantothenate => D-4'-Phosphopantothenate. ATP + Pantothenate <=> ADP + D-4'-Phosphopantothenate (R03018, EC 2.7.1.33). Catalysed by type II pantothenate kinase: PANK1 (118828006), 118841788, PANK2 (118842849), PANK3 (118844930).
2. D-4'-Phosphopantothenate => (R)-4'-Phosphopantothenoyl-L-cysteine. ATP + D-4'-Phosphopantothenate + L-Cysteine <=> AMP + Diphosphate + (R)-4'-Phosphopantothenoyl-L-cysteine (R04230, EC 6.3.2.51). Catalysed by phosphopantothenate---cysteine ligase (ATP): PPCS (118837655).
3. (R)-4'-Phosphopantothenoyl-L-cysteine => Pantetheine 4'-phosphate. (R)-4'-Phosphopantothenoyl-L-cysteine <=> Pantetheine 4'-phosphate + CO2 (R03269, EC 4.1.1.36). Catalysed by phosphopantothenoylcysteine decarboxylase: PPCDC (118828883).
4. Pantetheine 4'-phosphate => Dephospho-CoA. ATP + Pantetheine 4'-phosphate <=> Diphosphate + Dephospho-CoA (R03035, EC 2.7.7.3). Catalysed by phosphopantetheine adenylyltransferase / dephospho-CoA kinase: COASY (118848512).
5. Dephospho-CoA => CoA. ATP + Dephospho-CoA <=> ADP + CoA (R00130, EC 2.7.1.24). Catalysed by phosphopantetheine adenylyltransferase / dephospho-CoA kinase: COASY.

Molybdenum cofactor biosynthesis, GTP => molybdenum cofactor (module M00880, complete in this genome):
1. GTP => (8S)-3',8-Cyclo-7,8-dihydroguanosine 5'-triphosphate. GTP + S-Adenosyl-L-methionine + Reduced acceptor <=> (8S)-3',8-Cyclo-7,8-dihydroguanosine 5'-triphosphate + 5'-Deoxyadenosine + L-Methionine + Acceptor (R09394, EC 4.1.99.22). Catalysed by GTP 3',8-cyclase / cyclic pyranopterin monophosphate synthase: MOCS1 (118856684).
2. (8S)-3',8-Cyclo-7,8-dihydroguanosine 5'-triphosphate => Precursor Z. (8S)-3',8-Cyclo-7,8-dihydroguanosine 5'-triphosphate + H2O <=> Precursor Z + Diphosphate (R11372, EC 4.6.1.17). Catalysed by GTP 3',8-cyclase / cyclic pyranopterin monophosphate synthase: MOCS1.
3. Precursor Z => Molybdopterin. Precursor Z + 2 Thiocarboxy-[sulfur-carrier protein] <=> Molybdopterin + 2 Sulfur-carrier protein (R09395, EC 2.8.1.12). Catalysed by molybdopterin synthase catalytic subunit: MOCS2 (118834485).
4. Molybdopterin => Adenylated molybdopterin. ATP + Molybdopterin <=> Diphosphate + Adenylated molybdopterin (R09726, EC 2.7.7.75). Catalysed by gephyrin: GPHN (118859077).
5. Adenylated molybdopterin => Molybdoenzyme molybdenum cofactor. Adenylated molybdopterin + Molybdate <=> Molybdoenzyme molybdenum cofactor + AMP + H2O (R09735, EC 2.10.1.1). Catalysed by gephyrin: GPHN.

Lipoic acid biosynthesis, animals and bacteria, octanoyl-ACP => dihydrolipoyl-H => dihydrolipoyl-E2 (module M00883, complete in this genome):
1. Octanoyl-[acp] => [Glycine cleavage system H]-N6-octanoyl-L-lysine. Octanoyl-[acp] + Glycine cleavage system H <=> [Glycine cleavage system H]-N6-octanoyl-L-lysine + Acyl-carrier protein (R12428, EC 2.3.1.181). Catalysed by lipoyl(octanoyl) transferase 2: LIPT2 (118835810).
2. [Glycine cleavage system H]-N6-octanoyl-L-lysine => Dihydrolipoylprotein. [Glycine cleavage system H]-N6-octanoyl-L-lysine + [Fe-S] cluster scaffold protein carrying a [4Fe-4S]2+ cluster + 2 S-Adenosyl-L-methionine + 2 Reduced [2Fe-2S] ferredoxin + 8 H+ <=> Dihydrolipoylprotein + [Fe-S] cluster scaffold protein + 2 Hydrogen sulfide + 4 Fe2+ + 2 L-Methionine + 2 5'-Deoxyadenosine + 2 Oxidized [2Fe-2S] ferredoxin (R12424, EC 2.8.1.8). Catalysed by lipoyl synthase: LIAS (118854449).
3. Dihydrolipoylprotein => Enzyme N6-(dihydrolipoyl)lysine. Dihydrolipoylprotein + Lipoyl-carrier protein E2 <=> Glycine cleavage system H + Enzyme N6-(dihydrolipoyl)lysine (R12432, EC 2.3.1.204). Catalysed by lipoyltransferase 1: LIPT1 (118839528).

Glutathione biosynthesis, glutamate => glutathione (module M00118, complete in this genome):
1. L-Glutamate => gamma-L-Glutamyl-L-cysteine. ATP + L-Glutamate + L-Cysteine <=> ADP + Orthophosphate + gamma-L-Glutamyl-L-cysteine (R00894, EC 6.3.2.2). Catalysed by glutamate---cysteine ligase catalytic subunit: GCLC (118856203); glutamate---cysteine ligase regulatory subunit: GCLM (118856777).
2. gamma-L-Glutamyl-L-cysteine => Glutathione. ATP + gamma-L-Glutamyl-L-cysteine + Glycine <=> ADP + Orthophosphate + Glutathione (R00497, EC 6.3.2.3). Catalysed by glutathione synthase: GSS (118844115).

De novo pyrimidine biosynthesis, glutamine (+ PRPP) => UMP (module M00051, partly present):
1. L-Glutamine => Carbamoyl phosphate. 2 ATP + L-Glutamine + HCO3- + H2O <=> 2 ADP + Orthophosphate + L-Glutamate + Carbamoyl phosphate (R00575, EC 6.3.5.5). Catalysed by carbamoyl-phosphate synthase / aspartate carbamoyltransferase / dihydroorotase: CAD (118842377).
2. Carbamoyl phosphate => N-Carbamoyl-L-aspartate. Carbamoyl phosphate + L-Aspartate <=> Orthophosphate + N-Carbamoyl-L-aspartate (R01397, EC 2.1.3.2). Catalysed by carbamoyl-phosphate synthase / aspartate carbamoyltransferase / dihydroorotase: CAD.
3. N-Carbamoyl-L-aspartate => (S)-Dihydroorotate. (S)-Dihydroorotate + H2O <=> N-Carbamoyl-L-aspartate (R01993, EC 3.5.2.3). Catalysed by carbamoyl-phosphate synthase / aspartate carbamoyltransferase / dihydroorotase: CAD.
4. (S)-Dihydroorotate => Orotate. (S)-Dihydroorotate + Quinone <=> Orotate + Hydroquinone (R01868, EC 1.3.5.2). Catalysed by dihydroorotate dehydrogenase: DHODH (118843710).
5. Orotate + 5-Phospho-alpha-D-ribose 1-diphosphate => Orotidine 5'-phosphate. Orotidine 5'-phosphate + Diphosphate <=> Orotate + 5-Phospho-alpha-D-ribose 1-diphosphate (R01870, EC 2.4.2.10). Catalysed by uridine monophosphate synthetase: UMPS (118839194).
6. Orotidine 5'-phosphate => UMP. Orotidine 5'-phosphate <=> UMP + CO2 (R00965, EC 4.1.1.23). Catalysed by uridine monophosphate synthetase: UMPS.

Heme biosynthesis, bacteria, glutamyl-tRNA => coproporphyrin III => heme (module M00926, partly present):
1. L-Glutamyl-tRNA(Glu) => (S)-4-Amino-5-oxopentanoate. Reaction R04109. No gene is listed for this step.
2. (S)-4-Amino-5-oxopentanoate => 5-Aminolevulinate. Reaction R02272. No gene is listed for this step.
3. 5-Aminolevulinate => Porphobilinogen. Reaction R00036 (ALAD), as in step 2 of module M00868.
4. Porphobilinogen => Hydroxymethylbilane. Reaction R00084 (HMBS), as in step 3 of module M00868.
5. Hydroxymethylbilane => Uroporphyrinogen III. Reaction R03165 (UROS), as in step 4 of module M00868.
6. Uroporphyrinogen III => Coproporphyrinogen III. Reaction R03197 (UROD), as in step 5 of module M00868.
7. Coproporphyrinogen III => Coproporphyrin III. Coproporphyrinogen III + 3 Oxygen <=> Coproporphyrin III + 3 Hydrogen peroxide (R04178, EC 1.3.3.15). Catalysed by protoporphyrinogen/coproporphyrinogen III oxidase: PPOX.
8. Coproporphyrin III => Fe-coproporphyrin III. Fe-coproporphyrin III + 2 H+ <=> Coproporphyrin III + Fe2+ (R11329, EC 4.99.1.9). Catalysed by protoporphyrin/coproporphyrin ferrochelatase: FECH.
9. Fe-coproporphyrin III => Heme. Reaction R11522. No gene is listed for this step.

Lipoic acid biosynthesis, plants and bacteria, octanoyl-ACP => dihydrolipoyl-E2/H (module M00881, partly present):
1. Octanoyl-[acp] => [Lipoyl-carrier protein E2]-N6-octanoyl-L-lysine. Octanoyl-[acp] + Lipoyl-carrier protein E2 <=> [Lipoyl-carrier protein E2]-N6-octanoyl-L-lysine + Acyl-carrier protein (R12427, EC 2.3.1.181). Catalysed by lipoyltransferase 1: LIPT1.
2. [Lipoyl-carrier protein E2]-N6-octanoyl-L-lysine => Enzyme N6-(dihydrolipoyl)lysine. [Lipoyl-carrier protein E2]-N6-octanoyl-L-lysine + [Fe-S] cluster scaffold protein carrying a [4Fe-4S]2+ cluster + 2 S-Adenosyl-L-methionine + 2 Reduced [2Fe-2S] ferredoxin + 8 H+ <=> Enzyme N6-(dihydrolipoyl)lysine + [Fe-S] cluster scaffold protein + 2 Hydrogen sulfide + 4 Fe2+ + 2 L-Methionine + 2 5'-Deoxyadenosine + 2 Oxidized [2Fe-2S] ferredoxin (R12423, EC 2.8.1.8). Catalysed by lipoyl synthase: LIAS.
3. From the substrate of step 1: Octanoyl-[acp] => [Glycine cleavage system H]-N6-octanoyl-L-lysine. Reaction R12428 (LIPT2), as in step 1 of module M00883.
4. [Glycine cleavage system H]-N6-octanoyl-L-lysine => Dihydrolipoylprotein. Reaction R12424 (LIAS), as in step 2 of module M00883.

Further reactions:
- L-Glutamate => L-Glutamyl-tRNA(Glu). tRNA(Glu) + L-Glutamate + ATP <=> L-Glutamyl-tRNA(Glu) + Diphosphate + AMP (R05578, EC 6.1.1.17). Catalysed by glutamyl-tRNA synthetase: EARS2 (118830687); bifunctional glutamyl/prolyl-tRNA synthetase: EPRS1 (118846066).
- Malonyl-[acp] methyl ester => 3-Ketoglutaryl-[acp] methyl ester. Malonyl-[acp] methyl ester + Malonyl-[acyl-carrier protein] <=> 3-Ketoglutaryl-[acp] methyl ester + CO2 + Acyl-carrier protein (R10115, EC 2.3.1.179). Catalysed by 3-oxoacyl-[acyl-carrier-protein] synthase II: OXSM (118849682).
- Glutaryl-[acp] methyl ester => 3-Ketopimeloyl-[acp] methyl ester. Glutaryl-[acp] methyl ester + Malonyl-[acyl-carrier protein] <=> 3-Ketopimeloyl-[acp] methyl ester + CO2 + Acyl-carrier protein (R10119, EC 2.3.1.179). Catalysed by 3-oxoacyl-[acyl-carrier-protein] synthase II: OXSM.
- Riboflavin => FMN. ATP + Riboflavin <=> ADP + FMN (R00549, EC 2.7.1.26). Catalysed by riboflavin kinase: RFK (118833696).
- FMN => FAD. ATP + FMN <=> Diphosphate + FAD (R00161, EC 2.7.7.2). Catalysed by FAD synthetase: FLAD1 (118846055).
- 5-Methoxy-2-methyl-3-(all-trans-polyprenyl)benzene-1,4-diol => 3-Demethylubiquinol. 5-Methoxy-2-methyl-3-(all-trans-polyprenyl)benzene-1,4-diol + Reduced acceptor + Oxygen <=> 3-Demethylubiquinol + Acceptor + H2O (R12067, EC 1.14.99.60). Catalysed by 3-demethoxyubiquinol 3-hydroxylase: 118833842, COQ7.
- Cob(II)yrinate a,c diamide => Adenosyl cobyrinate a,c diamide. 2 ATP + 2 Cob(II)yrinate a,c diamide + [Reduced NADPH---hemoprotein reductase] <=> 2 Triphosphate + 2 Adenosyl cobyrinate a,c diamide + [Oxidized NADPH---hemoprotein reductase] (R12184, EC 2.5.1.17). Catalysed by cob(I)alamin adenosyltransferase: MMAB (118851982).
- D-Fructose 6-phosphate => D-Mannose 6-phosphate. D-Mannose 6-phosphate <=> D-Fructose 6-phosphate (R00772, EC 5.3.1.8). Catalysed by mannose-6-phosphate isomerase: MPI (118828083).
- D-Mannose 6-phosphate <=> D-Mannose 1-phosphate (R01818, EC 5.4.2.8). Catalysed by phosphomannomutase: PMM2 (118831171), PMM1 (118849533).
- D-Mannose 1-phosphate => GDP-mannose. GTP + D-Mannose 1-phosphate <=> Diphosphate + GDP-mannose (R00885, EC 2.7.7.13). Catalysed by mannose-1-phosphate guanylyltransferase: GMPPB (118830591), GMPPA (118848609).
- Dihydropteroate => Dihydrofolate. ATP + Dihydropteroate + L-Glutamate <=> ADP + Orthophosphate + Dihydrofolate (R02237, EC 6.3.2.17). Catalysed by folylpolyglutamate synthase: FPGS (118844759).
- Dihydrofolate <=> Tetrahydrofolate. Tetrahydrofolate + NAD+ <=> Dihydrofolate + NADH + H+ (R00936, EC 1.5.1.3). Catalysed by dihydrofolate reductase: DHFR (118854262).
- Dihydrofolate <=> Tetrahydrofolate. Tetrahydrofolate + NADP+ <=> Dihydrofolate + NADPH + H+ (R00939, EC 1.5.1.3). Catalysed by dihydrofolate reductase: DHFR.
- 2-Oxo-3-hydroxy-4-phosphobutanoate <=> O-Phospho-4-hydroxy-L-threonine. O-Phospho-4-hydroxy-L-threonine + 2-Oxoglutarate <=> 2-Oxo-3-hydroxy-4-phosphobutanoate + L-Glutamate (R05085, EC 2.6.1.52). Catalysed by phosphoserine aminotransferase: PSAT1 (118831194).
- Pyridoxine phosphate => Pyridoxal phosphate. Pyridoxine phosphate + Oxygen <=> Hydrogen peroxide + Pyridoxal phosphate (R00278, EC 1.4.3.5). Catalysed by pyridoxamine 5'-phosphate oxidase: PNPO (118848031).
- Thiamin monophosphate => Thiamine. Thiamin monophosphate + H2O <=> Thiamine + Orthophosphate (R02135, EC 3.1.3.1). Catalysed by alkaline phosphatase: 118857106.
- Thiamine => Thiamin diphosphate. ATP + Thiamine <=> AMP + Thiamin diphosphate (R00619, EC 2.7.6.2). Catalysed by thiamine pyrophosphokinase: 118850966.
- L-Valine <=> 3-Methyl-2-oxobutanoic acid. L-Valine + 2-Oxoglutarate <=> 3-Methyl-2-oxobutanoic acid + L-Glutamate (R01214, EC 2.6.1.42). Catalysed by branched-chain amino acid aminotransferase: BCAT2 (118838616), BCAT1 (118851120).
- 3-Aminopropanal => beta-Alanine. 3-Aminopropanal + NAD+ + H2O <=> beta-Alanine + NADH + H+ (R00904, EC 1.2.1.3). Catalysed by aldehyde dehydrogenase (NAD+): ALDH1B1 (118828437), ALDH16A1 (118839448), ALDH2 (118848541), ALDH3A2 (118856342).
- 7,8-Dihydroneopterin 3'-triphosphate => 7,8-Dihydroneopterin. 7,8-Dihydroneopterin 3'-triphosphate + 3 H2O <=> 7,8-Dihydroneopterin + 3 Orthophosphate (R04620, EC 3.1.3.1). Catalysed by alkaline phosphatase: 118857106.
- Phylloquinol => Vitamin K1 epoxide. Gla protein + Vitamin K1 epoxide + H2O <=> Gla protein precursor + Phylloquinol + CO2 + Oxygen (R05144, EC 4.1.1.90). Catalysed by vitamin K-dependent gamma-carboxylase: GGCX (118843034).
- Vitamin K1 epoxide => Phylloquinone. Phylloquinone + Oxidized dithiothreitol + H2O <=> Vitamin K1 epoxide + Dithiothreitol (R03511, EC 1.17.4.4). Catalysed by vitamin-K-epoxide reductase (warfarin-sensitive): VKORC1L1 (118856563), VKORC1 (118857211).
- Phylloquinone => Phylloquinol. Phylloquinone + NADH + H+ <=> Phylloquinol + NAD+ (R03816, EC 1.6.5.2). Catalysed by NAD(P)H dehydrogenase (quinone): NQO1 (118843075).
- Heme => Heme O. Heme + H2O + trans,trans-Farnesyl diphosphate <=> Heme O + Diphosphate (R07411, EC 2.5.1.141). Catalysed by heme o synthase: 118847913.
- Heme O => Heme A. Heme O + H2O + 2 Acceptor <=> Heme A + 2 Reduced acceptor (R07412, EC 1.17.99.9). Catalysed by heme a synthase: COX15 (118828825).
- GTP => 7,8-Dihydroneopterin 3'-triphosphate. GTP + H2O <=> 7,8-Dihydroneopterin 3'-triphosphate + Formate (R00424, EC 3.5.4.16). Catalysed by GTP cyclohydrolase IA: GCH1 (118841102).
- 7,8-Dihydroneopterin 3'-triphosphate => 6-Pyruvoyltetrahydropterin. 7,8-Dihydroneopterin 3'-triphosphate <=> 6-Pyruvoyltetrahydropterin + Triphosphate (R04286, EC 4.2.3.12). Catalysed by 6-pyruvoyltetrahydropterin/6-carboxytetrahydropterin synthase: PTS (118837726).
- Menaquinol => 2,3-Epoxymenaquinone. 2,3-Epoxymenaquinone + Gla protein + H2O <=> Menaquinol + Gla protein precursor + CO2 + Oxygen (R09991, EC 4.1.1.90). Catalysed by vitamin K-dependent gamma-carboxylase: GGCX.
- 2,3-Epoxymenaquinone => Menaquinone. 2,3-Epoxymenaquinone + Dithiothreitol <=> Menaquinone + Oxidized dithiothreitol + H2O (R09992, EC 1.17.4.4). Catalysed by vitamin-K-epoxide reductase (warfarin-sensitive): VKORC1L1, VKORC1.
- Menaquinone => Menaquinol. Menaquinone + H+ + NADH <=> Menaquinol + NAD+ (R02964, EC 1.6.5.2). Catalysed by NAD(P)H dehydrogenase (quinone): NQO1.
- NAD+ => NADP+. ATP + NAD+ <=> ADP + NADP+ (R00104, EC 2.7.1.23). Catalysed by NAD+ kinase: NADK (118836081), NADK2 (118849630).
- Dihydrofolate <=> Folate. Dihydrofolate + NAD+ <=> Folate + NADH + H+ (R02235, EC 1.5.1.3). Catalysed by dihydrofolate reductase: DHFR.
- Folate => Tetrahydrofolate. Tetrahydrofolate + 2 NAD+ <=> Folate + 2 NADH + 2 H+ (R00937, EC 1.5.1.3). Catalysed by dihydrofolate reductase: DHFR.
- Tetrahydrofolate <=> THF-L-glutamate. ATP + Tetrahydrofolate + L-Glutamate <=> ADP + Orthophosphate + THF-L-glutamate (R00942, EC 6.3.2.17). Catalysed by folylpolyglutamate synthase: FPGS.
- Folate => Tetrahydrofolate. Tetrahydrofolate + 2 NADP+ <=> Folate + 2 NADPH + 2 H+ (R00940, EC 1.5.1.3). Catalysed by dihydrofolate reductase: DHFR.
- Dihydrofolate <=> Folate. Dihydrofolate + NADP+ <=> Folate + NADPH + H+ (R02236, EC 1.5.1.3). Catalysed by dihydrofolate reductase: DHFR.
- Enzyme N6-(dihydrolipoyl)lysine <=> Enzyme N6-(lipoyl)lysine. Enzyme N6-(dihydrolipoyl)lysine + NAD+ <=> Enzyme N6-(lipoyl)lysine + NADH + H+ (R07618, EC 1.8.1.4). Catalysed by dihydrolipoyl dehydrogenase: DLD (118850597).
- beta-Carotene => Retinal. beta-Carotene + Oxygen <=> 2 Retinal (R00032, EC 1.13.11.63). Catalysed by beta-carotene 15,15'-dioxygenase: BCO1 (118844431).
- Pyridoxal <=> Pyridoxal phosphate. Pyridoxal phosphate + H2O <=> Pyridoxal + Orthophosphate (R00173, EC 3.1.3.74). Catalysed by pyridoxal phosphatase: PDXP (118849493); pyridoxal phosphate phosphatase PHOSPHO2: PHOSPHO2 (118837883).
- Pyridoxal <=> Pyridoxal phosphate. ATP + Pyridoxal <=> ADP + Pyridoxal phosphate (R00174, EC 2.7.1.35). Catalysed by pyridoxine kinase: PDXK (118838564).
- L-Methionine => S-Adenosyl-L-methionine. Orthophosphate + Diphosphate + S-Adenosyl-L-methionine <=> ATP + L-Methionine + H2O (R00177, EC 2.5.1.6). Catalysed by S-adenosylmethionine synthetase: MAT1A (118828541), MAT2A (118843035), MAT2B (118844194).
- Nicotinate => Nicotinate D-ribonucleotide. Nicotinate D-ribonucleotide + Diphosphate + ADP + Orthophosphate <=> Nicotinate + 5-Phospho-alpha-D-ribose 1-diphosphate + ATP + H2O + H+ (R01724, EC 6.3.4.21). Catalysed by nicotinate phosphoribosyltransferase: NAPRT (118845930).
- Cob(I)alamin => Cobamide coenzyme. ATP + Cob(I)alamin <=> Triphosphate + Cobamide coenzyme (R01492, EC 2.5.1.17). Catalysed by cob(I)alamin adenosyltransferase: MMAB.
- Pyridoxine <=> Pyridoxine phosphate. ATP + Pyridoxine <=> ADP + Pyridoxine phosphate (R01909, EC 2.7.1.35). Catalysed by pyridoxine kinase: PDXK.
- Pyridoxine <=> Pyridoxine phosphate. Pyridoxine + Orthophosphate <=> Pyridoxine phosphate + H2O (R01911, EC 3.1.3.74). Catalysed by pyridoxal phosphatase: PDXP; pyridoxal phosphate phosphatase PHOSPHO2: PHOSPHO2.
- Retinol <=> Retinal. Retinol + NAD+ <=> Retinal + NADH + H+ (R02124, EC 1.1.1.105). Catalysed by 17beta-estradiol 17-dehydrogenase / all-trans-retinol dehydrogenase (NAD+) / 3alpha(17beta)-hydroxysteroid dehydrogenase (NAD+): 118851597; all-trans-retinol dehydrogenase (NAD+): 118834148.
- L-Cysteine => [Enzyme]-S-sulfanylcysteine. [Enzyme]-cysteine + L-Cysteine <=> [Enzyme]-S-sulfanylcysteine + L-Alanine (R07460, EC 2.8.1.7). Catalysed by cysteine desulfurase: NFS1 (118844270).
- Retinol <=> Retinal. Retinol + NADP+ <=> Retinal + NADPH + H+ (R08379, EC 1.1.1.300). Catalysed by short-chain dehydrogenase/reductase 3: DHRS3 (118837636); retinol dehydrogenase 11: 118829317; retinol dehydrogenase 12: 118829235; retinol dehydrogenase 13: RDH13 (118840362).
- 7,8-Dihydrobiopterin => Tetrahydrobiopterin. Tetrahydrobiopterin + NADP+ <=> 7,8-Dihydrobiopterin + NADPH + H+ (R11765, EC 1.5.1.3). Catalysed by dihydrofolate reductase: DHFR.
- THF-polyglutamate <=> THF-polyglutamate. ATP + THF-polyglutamate(n) + L-Glutamate <=> ADP + Orthophosphate + THF-polyglutamate(n+1) (R04241, EC 6.3.2.17). Catalysed by folylpolyglutamate synthase: FPGS.
- THF-polyglutamate => Tetrahydrofolate. THF-polyglutamate + (n-1) H2O <=> Tetrahydrofolate + (n-1) L-Glutamate (R04242, EC 3.4.19.9). Catalysed by gamma-glutamyl hydrolase: GGH (118857226).

Modules complete in this genome:
- Ubiquinone biosynthesis, eukaryotes, 4-hydroxybenzoate + polyprenyl-PP => ubiquinone (M00128)
- Ascorbate biosynthesis, animals, glucose-1P => ascorbate (M00129)
- Adenine ribonucleotide biosynthesis, IMP => ADP,ATP (M00049)
- Pyrimidine ribonucleotide biosynthesis, UMP => UDP/UTP,CDP/CTP (M00052)
- C1-unit interconversion, eukaryotes (M00141)
- Glutathione biosynthesis, glutamate => glutathione (M00118)
- Coenzyme A biosynthesis, pantothenate => CoA (M00120)
- Heme biosynthesis, animals and fungi, glycine => heme (M00868)
- Tetrahydrobiopterin biosynthesis, GTP => BH4 (M00842)
- Lipoic acid biosynthesis, eukaryotes, octanoyl-ACP => dihydrolipoyl-H (M00882)
- Lipoic acid biosynthesis, animals and bacteria, octanoyl-ACP => dihydrolipoyl-H => dihydrolipoyl-E2 (M00883)
- Molybdenum cofactor biosynthesis, GTP => molybdenum cofactor (M00880)
- NAD biosynthesis, tryptophan => quinolinate => NAD (M00912)
